Glycerophospholipid metabolism in Bacteroides stercorirosoris
Subsystem of 871324.0 (lanl/friendlyNets), a genome-scale metabolic model of Bacteroides stercorirosoris. It holds 5 reactions and 12 genes.
The model file names no subsystems; reactions are grouped by the subsystem or pathway that their identifiers have in BiGG, VMH, KEGG or MetaCyc, so a group may be only a fragment of its pathway.

1. sn-Glycero-3-phosphocholine glycerophosphohydrolase (rxn00758_c0), EC 3.1.4.2, 3.1.4.46
   Glycerophosphocholine + H2O => Choline + H+ + Glycerol-3-phosphate  (cytosol)
   Genes: WP_117986289.1 or WP_117986669.1 or WP_117987117.1 or WP_259322192.1 or WP_259322196.1 or WP_259321715.1 or WP_073312446.1 or WP_117986283.1

2. sn-Glycerol-3-phosphate:NADP+ 2-oxidoreductase (rxn00612_c0), EC 1.1.1.94
   NADP + Glycerol-3-phosphate <=> NADPH + H+ + Glycerone-phosphate  (cytosol)
   Genes: WP_007210337.1

3. sn-Glycerol-3-phosphate:NAD+ 2-oxidoreductase (rxn00611_c0), EC 1.1.1.8, 1.1.1.94
   NAD + Glycerol-3-phosphate <=> NADH + H+ + Glycerone-phosphate  (cytosol)
   Genes: WP_007210337.1

4. CTP:sn-glycerol-3-phosphate cytidylyltransferase (rxn00621_c0), EC 2.7.7.39
   CTP + Glycerol-3-phosphate => PPi + CDPglycerol  (cytosol)
   Genes: WP_117988872.1 or WP_073315113.1 or WP_117987026.1

5. sn-Glycero-3-phosphoethanolamine glycerophosphohydrolase (rxn01073_c0), EC 3.1.4.2, 3.1.4.46
   Glycerophosphoethanolamine + H2O => Aminoethanol + H+ + Glycerol-3-phosphate  (cytosol)
   Genes: WP_117986289.1 or WP_117986669.1 or WP_117987117.1 or WP_259322192.1 or WP_259322196.1 or WP_259321715.1 or WP_073312446.1 or WP_117986283.1